sucrose degradation I (sucrose phosphotransferase) in an organism or community that the file does not name
Subsystem of B_wexlerae (DriesClose/Validation-PaRMMoSaHN), a genome-scale metabolic model of an organism or community that the file does not name. It holds 3 reactions and 1 gene.

1. ATP:D-fructose 6-phosphotransferase, EC 2.7.1.4
   ATP + D-Fructose → H+ + ADP + D-fructose-6-phosphate  (cytosol)
   Genes: KMAKEL_18120

2. ATP:D-fructose 6-phosphotransferase, EC 2.7.1.4
   ATP + D-Fructose → H+ + ADP + 6-O-phosphonato-beta-D-fructofuranose  (cytosol)
   Genes: KMAKEL_18120

3. ATP:D-fructose 6-phosphotransferase, EC 2.7.1.4
   ATP + FRUCTOSE → H+ + ADP + 6-O-phosphonato-beta-D-fructofuranose  (cytosol)
   Genes: KMAKEL_18120